# De Novo Triacylglycerol Biosynthesis TG(18:4(6Z,9Z,12Z,15Z)/22:0/22:1(13Z)) (SMP0091412, PW092432)

Organism: Rattus norvegicus
Category: Metabolic

## Summary
A triglyceride (TG, triacylglycerol, TAG, or triacylglyceride) is an ester derived from glycerol and three fatty acids. Triglycerides are the main constituents of body fat in humans and other animals, as well as vegetable fat. They are also present in the blood to enable the bidirectional transference of adipose fat and blood glucose from the liver, and are a major component of human skin oils (Wikipedia). De novo biosynthesis of triglycerides is also known as the phosphatidic acid pathway, and it is mainly associated with the liver and adipose tissue. All membrane-localized enzymes are coloured dark green in the image. First, dihydroxyacetone phosphate (or glycerone phosphate) from glycolysis is used by the cytosolic enzyme glycerol-3-phosphate dehydrogenase [NAD(+)] to synthesize sn-glycerol 3-phosphate. Second, the mitochondrial outer membrane enzyme glycerol-3-phosphate acyltransferase esterifies an acyl-group to the sn-1 position of sn-glycerol 3-phosphate to form 1-acyl-sn-glycerol 3-phosphate (lysophosphatidic acid or LPA). The next three steps are localized to the endoplasmic reticulum membrane. The enzyme 1-acyl-sn-glycerol-3-phosphate acyltransferase converts LPA into phosphatidic acid (1,2-diacyl-sn-glycerol 3-phosphate) by esterifying an acyl-group to the sn-2 position of the glycerol backbone. Next, magnesium-dependent phosphatidate phosphatase catalyzes the conversion of phosphatidic acid into diacylglycerol. Last, the enzyme diacylglycerol O-acyltransferase synthesizes triacylglycerol from diacylglycerol and a fatty acyl-CoA.

## Steps
1. NADH + Dihydroxyacetone phosphate + Hydrogen Ion => NAD + Glycerol 3-phosphate; enzyme: Glycerol-3-phosphate dehydrogenase [NAD(+)], cytoplasmic (Gpd1l)
2. Glycerol 3-phosphate + Stearidonoyl-CoA => Coenzyme A + LPA(18:4(6Z,9Z,12Z,15Z)/0:0); enzyme: Glycerol-3-phosphate acyltransferase 2, mitochondrial (Gpat2)
3. Transport: LPA(18:4(6Z,9Z,12Z,15Z)/0:0) [Mitochondrial Outer Membrane] => LPA(18:4(6Z,9Z,12Z,15Z)/0:0) [Endoplasmic Reticulum Membrane]
4. Docosanoyl-CoA + LPA(18:4(6Z,9Z,12Z,15Z)/0:0) => Coenzyme A + PA(18:4(6Z,9Z,12Z,15Z)/22:0); enzyme: 1-acylglycerol-3-phosphate O-acyltransferase 1
5. Water + PA(18:4(6Z,9Z,12Z,15Z)/22:0) => DG(18:4(6Z,9Z,12Z,15Z)/22:0/0:0) + Phosphate; enzyme: Lipin 2
6. DG(18:4(6Z,9Z,12Z,15Z)/22:0/0:0) + Erucoyl-CoA => Coenzyme A + TG(18:4(6Z,9Z,12Z,15Z)/22:0/22:1(13Z)); enzyme: Diacylglycerol O-acyltransferase (Dgat1)

## Linked pathways
Glycolysis via Dihydroxyacetone phosphate

## Proteins
Glycerol-3-phosphate dehydrogenase [NAD(+)] (Gpd1l, D3ZAP9); Glycerol-3-phosphate acyltransferase 2, mitochondrial (Gpat2, D3ZI76); 1-acylglycerol-3-phosphate O-acyltransferase 1; Lipin 2; Diacylglycerol O-acyltransferase 1 (Dgat1, Q9ERM3)

## Metabolites
Coenzyme A; DG(18:4(6Z,9Z,12Z,15Z)/22:0/0:0); Dihydroxyacetone phosphate; Docosanoyl-CoA; Erucoyl-CoA; Glycerol 3-phosphate; Hydrogen Ion; LPA(18:4(6Z,9Z,12Z,15Z)/0:0); NAD; NADH; PA(18:4(6Z,9Z,12Z,15Z)/22:0); Phosphate; Stearidonoyl-CoA; TG(18:4(6Z,9Z,12Z,15Z)/22:0/22:1(13Z)); Water